# Cardiolipin Biosynthesis CL(18:2(9Z,12Z)/18:1(11Z)/18:2(9Z,12Z)/18:1(11Z)) (SMP0079537, PW080553)

Organism: Bos taurus
Category: Metabolic
Propagated by homology from PW030216

## Description
Cardiolipin (CL) is an important component of the inner mitochondrial membrane where it constitutes about 20% of the total lipid composition. It is essential for the optimal function of numerous enzymes that are involved in mitochondrial energy metabolism. (Wikipedia) Cardiolipin biosynthesis occurs mainly in the mitochondria, but there also exists an alternative synthesis route for CDP-diacylglycerol that takes place in the endoplasmic reticulum. This second route may supplement this pathway. All membrane-localized enzymes are coloured dark green in the image. First, dihydroxyacetone phosphate (or glycerone phosphate) from glycolysis is used by the cytosolic enzyme glycerol-3-phosphate dehydrogenase [NAD(+)] to synthesize sn-glycerol 3-phosphate. Second, the mitochondrial outer membrane enzyme glycerol-3-phosphate acyltransferase esterifies an acyl-group to the sn-1 position of sn-glycerol 3-phosphate to form 1-acyl-sn-glycerol 3-phosphate (lysophosphatidic acid or LPA). Third, the enzyme 1-acyl-sn-glycerol-3-phosphate acyltransferase converts LPA into phosphatidic acid (PA or 1,2-diacyl-sn-glycerol 3-phosphate) by esterifying an acyl-group to the sn-2 position of the glycerol backbone. PA is then transferred to the inner mitochondrial membrane to continue cardiolipin synthesis. Fourth, magnesium-dependent phosphatidate cytidylyltransferase catalyzes the conversion of PA into CDP-diacylglycerol. Fifth, CDP-diacylglycerol--glycerol-3-phosphate 3-phosphatidyltransferase synthesizes phosphatidylglycerophosphate (PGP). Sixth, phosphatidylglycerophosphatase and protein-tyrosine phosphatase dephosphorylates PGP to form phosphatidylglycerol (PG). Last, cardiolipin synthase catalyzes the synthesis of cardiolipin by transferring a phosphatidyl group from a second CDP-diacylglycerol to PG. It requires a divalent metal cation cofactor.

## Proteins
Glycerol-3-phosphate dehydrogenase [NAD(+)], cytoplasmic (GPD1, Q5EA88); Phosphatidate cytidylyltransferase 2 (CDS2, A0JNC1); Dihydroxyacetone phosphate acyltransferase (GNPAT, A4IF87); CDP-diacylglycerol--glycerol-3-phosphate 3-phosphatidyltransferase, mitochondrial (PGS1, Q2KJ28); CRLS1 protein (CRLS1, A5PJS7); Protein tyrosine phosphatase, mitochondrial 1 (PTPMT1, Q2NKZ7); 1-acyl-sn-glycerol-3-phosphate acyltransferase delta (AGPAT4, Q5E9R2)

## Metabolites
CDP-DG(18:2(9Z,12Z)/18:1(11Z)); CL(18:2(9Z,12Z)/18:1(11Z)/18:2(9Z,12Z)/18:1(11Z)); Coenzyme A; Cytidine monophosphate; Cytidine triphosphate; Dihydroxyacetone phosphate; Glycerol 3-phosphate; Hydrogen Ion; LPA(18:2(9Z,12Z)/0:0); Linoleoyl-CoA; NAD; NADH; PA(18:2(9Z,12Z)/18:1(11Z)); PG(18:2(9Z,12Z)/18:1(11Z)); PGP(18:2(9Z,12Z)/18:1(11Z)); Phosphate; Pyrophosphate; Water; cis-Vaccenoyl-CoA

## Reactions and transport
1. NADH + Dihydroxyacetone phosphate + Hydrogen Ion => NAD + Glycerol 3-phosphate; catalyst: Glycerol-3-phosphate dehydrogenase [NAD(+)], cytoplasmic (GPD1)
2. Linoleoyl-CoA + Glycerol 3-phosphate => Coenzyme A + LPA(18:2(9Z,12Z)/0:0); catalyst: Dihydroxyacetone phosphate acyltransferase (GNPAT)
3. LPA(18:2(9Z,12Z)/0:0) + cis-Vaccenoyl-CoA => Coenzyme A + PA(18:2(9Z,12Z)/18:1(11Z)); catalyst: 1-acyl-sn-glycerol-3-phosphate acyltransferase delta (AGPAT4)
4. Transport: PA(18:2(9Z,12Z)/18:1(11Z)) [Mitochondrial Outer Membrane] => PA(18:2(9Z,12Z)/18:1(11Z)) [Mitochondrial Inner Membrane]
5. Cytidine triphosphate + PA(18:2(9Z,12Z)/18:1(11Z)) => CDP-DG(18:2(9Z,12Z)/18:1(11Z)) + Pyrophosphate; catalyst: Phosphatidate cytidylyltransferase 2 (CDS2); EC 2.7.7.41
6. CDP-DG(18:2(9Z,12Z)/18:1(11Z)) + Glycerol 3-phosphate => Cytidine monophosphate + PGP(18:2(9Z,12Z)/18:1(11Z)); catalyst: CDP-diacylglycerol--glycerol-3-phosphate 3-phosphatidyltransferase, mitochondrial (PGS1); EC 2.7.8.5
7. Water + PGP(18:2(9Z,12Z)/18:1(11Z)) => PG(18:2(9Z,12Z)/18:1(11Z)) + Phosphate; catalyst: Protein tyrosine phosphatase, mitochondrial 1 (PTPMT1)
8. PG(18:2(9Z,12Z)/18:1(11Z)) + CDP-DG(18:2(9Z,12Z)/18:1(11Z)) => Cytidine monophosphate + CL(18:2(9Z,12Z)/18:1(11Z)/18:2(9Z,12Z)/18:1(11Z)); catalyst: CRLS1 protein (CRLS1)

## Linked pathways
Glycolysis via Dihydroxyacetone phosphate

## References
PMID 22409430